iSBO_1134 (pascalaldo/bigg_models_data): genome-scale metabolic model of an organism or community that the file does not name
File iSBO_1134.xml in the GitHub repository pascalaldo/bigg_models_data.

The model has 2593 reactions, 2302 metabolites and 1133 genes. Metabolites by compartment: cytosol 1065, extracellular space 769, periplasm 468.

Subsystems (reactions, genes):
- Exchange and demand reactions: 344, 0
- Transport, Inner Membrane: 283, 182
- Transport, Outer Membrane Porin: 271, 5
- Glycerophospholipid Metabolism: 246, 23
- Cofactor and Prosthetic Group Biosynthesis: 217, 171
- Alternate Carbon Metabolism: 142, 118
- Nucleotide Salvage Pathway: 134, 68
- Cell Envelope Biosynthesis: 134, 53
- Inorganic Ion Transport and Metabolism: 115, 67
- Lipopolysaccharide Biosynthesis / Recycling: 57, 44
- Exchange: 56, 4
- Membrane Lipid Metabolism: 46, 13
- Oxidative Phosphorylation: 40, 62
- Murein Recycling: 38, 29
- Arginine and Proline Metabolism: 37, 35
- Transport: 34, 15
- Transport, Outer Membrane: 28, 14
- Purine and Pyrimidine Biosynthesis: 26, 22
- Unassigned: 23, 27
- tRNA Charging: 22, 23
- Glycolysis/Gluconeogenesis: 21, 30
- Tyrosine, Tryptophan, and Phenylalanine Metabolism: 20, 21
- Inner Membrane: 19, 1
- Threonine and Lysine Metabolism: 18, 18
- Transport Outer Membrane Porin: 18, 4
- Valine, Leucine, and Isoleucine Metabolism: 16, 15
- Murein Biosynthesis: 15, 8
- Citric Acid Cycle: 14, 20
- Cysteine Metabolism: 14, 24
- Methionine Metabolism: 14, 14
- Glycine and Serine Metabolism: 14, 13
- Reactions with no subsystem: 12, 17
- Pentose Phosphate Pathway: 12, 11
- Alanine and Aspartate Metabolism: 10, 12
- Histidine Metabolism: 10, 9
- Methylglyoxal Metabolism: 9, 8
- Pyruvate Metabolism: 9, 18
- Folate Metabolism: 9, 10
- 4 hydroxyphenylacetate catabolism: 9, 8
- Nitrogen Metabolism: 8, 13
- Anaplerotic Reactions: 7, 8
- Lipopolysaccharide Biosynthesis   Recycling: 6, 3
- Glutamate Metabolism: 5, 7
- Transport Inner Membrane: 5, 2
- Aromatic Acid Breakdown: 5, 9
- Glyoxylate Metabolism: 4, 4
- penicillin breakdown: 3, 5
- Lysine Metabolism: 2, 2
- Lipopolysaccharide Biosynthesis Recycling: 2, 6
- Alternate Carbon metabolism: 1, 2
- Histidine metabolism: 1, 0
- Transport Outer Membrane: 1, 4
- Translation: 1, 1
- Glutamate metabolism: 1, 2
- Tyrosine metabolism: 1, 1
- Tryptophan metabolism: 1, 1
- Benzoate degradation: 1, 1
- purine metabolism: 1, 1

Biomass reaction E. coli biomass objective function (iJO1366) - WT - with 53.95 GAM estimate: 0.282306 L-Isoleucine [cytosol] + 0.000223 Reduced glutathione [cytosol] + 0.024805 dTTP [cytosol] + 0.234232 L-Asparagine [cytosol] + 4.5e-05 Nicotinamide adenine dinucleotide - reduced [cytosol] + 0.000223 Pyridoxal 5'-phosphate [cytosol] + 0.000223 Thiamine diphosphate [cytosol] + 0.000223 Enterochelin [cytosol] + 2.4e-05 Co2+ [cytosol] + 0.000223 Adenosylcobalamin [cytosol] + 0.004126 Sulfate [cytosol] + 0.246506 L-Threonine [cytosol] + 0.024805 dATP [cytosol] + 0.214798 L-Proline [cytosol] + 0.437778 L-Leucine [cytosol] + 0.000112 Nicotinamide adenine dinucleotide phosphate [cytosol] + 0.005448 two disacharide linked murein units, tetrapeptide corsslinked tetrapeptide (A2pm->D-ala) (middle of chain) [periplasm] + 0.000223 Heme O [cytosol] + 0.006744 Spermidine [cytosol] + 0.000223 Siroheme [cytosol] + 0.000223 2-Demethylmenaquinol 8 [cytosol] + 0.004952 Chloride [cytosol] + 48.7529 H2O [cytosol] + 0.000223 Protoheme [cytosol] + 0.18569 potassium [cytosol] + 0.007428 Fe3+ [cytosol] + 0.012366 phosphatidylethanolamine (dihexadecanoyl, n-C16:0) [cytosol] + 0.000248 [4Fe-4S] iron-sulfur cluster [cytosol] + 0.001345 two linked disacharide tripeptide murein units (uncrosslinked, middle of chain) [periplasm] + 3.1e-05 Malonyl-CoA [cytosol] + 7e-06 Molybdate [cytosol] + 0.005381 two linked disacharide tetrapeptide murein units (uncrosslinked, middle of chain) [periplasm] + 2.5e-05 [2Fe-2S] iron-sulfur cluster [cytosol] + 0.004957 phosphatidylethanolamine (dioctadec-11-enoyl, n-C18:1) [cytosol] + 0.000168 Coenzyme A [cytosol] + 0.000658 Mn2+ [cytosol] + 0.000223 S-Adenosyl-L-methionine [cytosol] + 0.499149 L-Alanine [cytosol] + 0.595297 Glycine [cytosol] + 0.025612 dGTP [cytosol] + 0.000223 Riboflavin [cytosol] + 0.180021 L-Phenylalanine [cytosol] + 0.000223 5,6,7,8-Tetrahydrofolate [cytosol] + 0.000223 chorismate [cytosol] + 0.002944 cardiolipin (tetrahexadecanoyl, n-C16:0) [periplasm] + 0.001961 Phosphatidylglycerol (dioctadec-11-enoyl, n-C18:1) [periplasm] + 0.008151 core oligosaccharide lipid A [extracellular space] + 0.055234 L-Tryptophan [cytosol] + 0.333448 L-Lysine [cytosol] + 7e-06 molybdopterin guanine dinucleotide [cytosol] + 0.000307 nickel [cytosol] + 0.012379 Ammonium [cytosol] + 0.004892 Phosphatidylglycerol (dihexadecanoyl, n-C16:0) [periplasm] + 0.00118 cardiolipin (tetraoctadec-11-enoyl, n-C18:1) [periplasm] + 0.009618 phosphatidylethanolamine (dihexadec-9enoyl, n-C16:1) [cytosol] + 0.000223 Ubiquinol-8 [cytosol] + 0.092056 L-Histidine [cytosol] + 3e-06 lipoate (protein bound) [cytosol] + 0.001787 Nicotinamide adenine dinucleotide [cytosol] + 0.00229 cardiolipin (tetrahexadec-9-enoyl, n-C16:1) [periplasm] + 0.000223 10-Formyltetrahydrofolate [cytosol] + 0.024732 phosphatidylethanolamine (dihexadec-9enoyl, n-C16:1) [periplasm] + 0.411184 L-Valine [cytosol] + 0.006388 Fe2+ [cytosol] + 0.140101 UTP [cytosol] + 0.149336 L-Methionine [cytosol] + 0.005707 Phosphatidylglycerol (dihexadecanoyl, n-C16:0) [cytosol] + 0.255712 L-Glutamate [cytosol] + 0.031798 phosphatidylethanolamine (dihexadecanoyl, n-C16:0) [periplasm] + 0.000223 Flavin adenine dinucleotide oxidized [cytosol] + 0.234232 L-Aspartate [cytosol] + 0.000223 Menaquinol 8 [cytosol] + 54.12 ATP [cytosol] + 0.000223 5,10-Methylenetetrahydrofolate [cytosol] + 0.002288 Phosphatidylglycerol (dioctadec-11-enoyl, n-C18:1) [cytosol] + 0.003805 Phosphatidylglycerol (dihexadec-9-enoyl, n-C16:1) [periplasm] + 7e-06 molybdopterin cytosine dinucleotide [cytosol] + 0.000674 Cu2+ [cytosol] + 0.088988 L-Cysteine [cytosol] + 0.000116 bis-molybdopterin guanine dinucleotide [cytosol] + 0.000605 two disacharide linked murein units, tripeptide crosslinked tetrapeptide (A2pm->D-ala) (middle of chain) [periplasm] + 0.000279 Acetyl-CoA [cytosol] + 0.03327 Putrescine [cytosol] + 0.004439 Phosphatidylglycerol (dihexadec-9-enoyl, n-C16:1) [cytosol] + 0.025612 dCTP [cytosol] + 0.28742 L-Arginine [cytosol] + 0.000673 three disacharide linked murein units (tetrapeptide crosslinked tetrapeptide (A2pm->D-ala) & tetrapeptide corsslinked tetrapeptide (A2pm->D-ala)) (middle of chain) [periplasm] + 2e-06 Biotin [cytosol] + 0.154187 Glycogen [cytosol] + 9.8e-05 Succinyl-CoA [cytosol] + 0.004952 Calcium [cytosol] + 0.000324 Zinc [cytosol] + 0.209684 L-Serine [cytosol] + 0.209121 GTP [cytosol] + 0.000335 Nicotinamide adenine dinucleotide phosphate - reduced [cytosol] + 0.255712 L-Glutamine [cytosol] + 5.5e-05 Undecaprenyl diphosphate [cytosol] + 0.129799 CTP [cytosol] + 0.008253 magnesium [cytosol] + 0.000223 5-Methyltetrahydrofolate [cytosol] + 0.133993 L-Tyrosine [cytosol] + 0.012747 phosphatidylethanolamine (dioctadec-11-enoyl, n-C18:1) [periplasm] => 53.95 H+ [cytosol] + 53.9459 Phosphate [cytosol] + 0.749831 Diphosphate [cytosol] + 53.95 ADP [cytosol]

Biomass reaction E. coli biomass objective function (iJO1366) - core - with 53.95 GAM estimate: 0.290529 L-Isoleucine [cytosol] + 0.000223 5,6,7,8-Tetrahydrofolate [cytosol] + 0.026166 dTTP [cytosol] + 0.241055 L-Asparagine [cytosol] + 0.004338 Sulfate [cytosol] + 0.013013 Ammonium [cytosol] + 2.5e-05 Co2+ [cytosol] + 0.253687 L-Threonine [cytosol] + 0.026166 dATP [cytosol] + 0.221055 L-Proline [cytosol] + 0.013894 two disacharide linked murein units, pentapeptide crosslinked tetrapeptide (A2pm->D-ala) (middle of chain) [periplasm] + 0.000223 10-Formyltetrahydrofolate [cytosol] + 0.450531 L-Leucine [cytosol] + 0.513689 L-Alanine [cytosol] + 0.612638 Glycine [cytosol] + 0.000223 2-Octaprenyl-6-hydroxyphenol [cytosol] + 0.000223 Siroheme [cytosol] + 0.005205 Chloride [cytosol] + 48.6015 H2O [cytosol] + 0.000223 Protoheme [cytosol] + 0.000341 Zinc [cytosol] + 0.007808 Fe3+ [cytosol] + 0.017868 phosphatidylethanolamine (dihexadecanoyl, n-C16:0) [cytosol] + 0.00026 [4Fe-4S] iron-sulfur cluster [cytosol] + 7e-06 Molybdate [cytosol] + 0.215792 L-Serine [cytosol] + 0.019456 KDO(2)-lipid IV(A) [extracellular space] + 0.000576 Coenzyme A [cytosol] + 0.000691 Mn2+ [cytosol] + 0.000223 S-Adenosyl-L-methionine [cytosol] + 0.000447 Nicotinamide adenine dinucleotide phosphate [cytosol] + 0.027017 dGTP [cytosol] + 0.000223 Riboflavin [cytosol] + 0.185265 L-Phenylalanine [cytosol] + 0.056843 L-Tryptophan [cytosol] + 0.343161 L-Lysine [cytosol] + 0.000323 nickel [cytosol] + 0.000223 Pyridoxal 5'-phosphate [cytosol] + 0.000223 Thiamine diphosphate [cytosol] + 0.054154 phosphatidylethanolamine (dihexadec-9enoyl, n-C16:1) [cytosol] + 0.094738 L-Histidine [cytosol] + 0.001831 Nicotinamide adenine dinucleotide [cytosol] + 0.008675 magnesium [cytosol] + 0.02106 phosphatidylethanolamine (dihexadec-9enoyl, n-C16:1) [periplasm] + 0.006715 Fe2+ [cytosol] + 0.144104 UTP [cytosol] + 0.153686 L-Methionine [cytosol] + 0.26316 L-Glutamate [cytosol] + 0.045946 phosphatidylethanolamine (dihexadecanoyl, n-C16:0) [periplasm] + 0.000223 Flavin adenine dinucleotide oxidized [cytosol] + 54.1248 ATP [cytosol] + 0.000223 5,10-Methylenetetrahydrofolate [cytosol] + 0.000709 Cu2+ [cytosol] + 0.09158 L-Cysteine [cytosol] + 0.000122 bis-molybdopterin guanine dinucleotide [cytosol] + 0.423162 L-Valine [cytosol] + 0.241055 L-Aspartate [cytosol] + 0.027017 dCTP [cytosol] + 2e-06 Biotin [cytosol] + 0.005205 Calcium [cytosol] + 0.195193 potassium [cytosol] + 0.215096 GTP [cytosol] + 0.295792 L-Arginine [cytosol] + 0.26316 L-Glutamine [cytosol] + 5.5e-05 Undecaprenyl diphosphate [cytosol] + 0.133508 CTP [cytosol] + 0.137896 L-Tyrosine [cytosol] + 2.6e-05 [2Fe-2S] iron-sulfur cluster [cytosol] => 53.95 H+ [cytosol] + 53.95 ADP [cytosol] + 53.9457 Phosphate [cytosol] + 0.773903 Diphosphate [cytosol]